Sulfur metabolism in Mus musculus
Subsystem of Path2Models BMID000000141688, a genome-scale metabolic model of Mus musculus. It holds 8 reactions and 11 genes.
The model assigns no subsystems; reactions are grouped by the KEGG pathway of their KEGG reaction, so a group may be only a fragment of its pathway. Arrows are two-way because the pipeline did not curate directions.

reaction | equation | compartment | EC | gene rule | PMID
ATP:adenylylsulfate 3'-phosphotransferase | H(+) + 3'-phosphoadenosine-5'-phosphosulfate + ADP <-> adenosine 5'-phosphosulfate + ATP | intracellular | 2.7.1.25 | Papss1 or Papss2 or Bpnt1 or Bpnt2 or MetaCyc_MGI_1330223_MONOMER or MetaCyc_MGI_1330587_MONOMER | -
ATP:sulfate adenylyltransferase | H(+) + ATP + sulfate <-> diphosphate(3-) + adenosine 5'-phosphosulfate | intracellular | 2.7.7.4 | Papss1 or Papss2 or MetaCyc_MGI_1330223_MONOMER or MetaCyc_MGI_1330587_MONOMER | -
3'-Phospho-5'-adenylyl sulfate 3'-phosphohydrolase | H2O + 3'-phosphoadenosine-5'-phosphosulfate <-> adenosine 5'-phosphosulfate + phosphate | intracellular | 3.1.3.7 | Bpnt1 or Bpnt2 or Papss1 or Papss2 | -
ADP:sulfate adenylyltransferase | H(+) + sulfate + ADP <-> adenosine 5'-phosphosulfate + phosphate | intracellular | 2.7.7.5 | Papss1 or Papss2 | -
Adenylylsulfate sulfohydrolase | H2O + adenosine 5'-phosphosulfate <-> 2 H(+) + AMP + sulfate | intracellular | 3.6.2.1 | Papss1 or Papss2 | -
3'-phosphoadenylyl-sulfate sulfohydrolase | H2O + 3'-phosphoadenosine-5'-phosphosulfate <-> 2 H(+) + adenosine 3',5'-bisphosphate + sulfate | intracellular | 2.8.2.-, 3.6.1.9, 3.6.2.2 | Enpp1 or Enpp3 | -
Sulfite:oxygen oxidoreductase | H2O + dioxygen + HSO(3)(-) <-> H(+) + hydrogen peroxide + sulfate | intracellular | 1.8.3.1 | Suox or MetaCyc_MGI_2446117_MONOMER | -
thiosulfate:cyanide sulfurtranserase | H(+) + hydrogen cyanide + trioxidosulfanidosulfate(1-) <-> H(+) + isothiocyanic acid + HSO(3)(-) | intracellular | 2.8.1.1 | MetaCyc_MGI_98852_MONOMER | -